# Base excision repair - Ornithobacterium rhinotracheale ORT-UMN 88
KEGG pathway ori03410
Organism: Ornithobacterium rhinotracheale ORT-UMN 88 (Prokaryotes > Bacteria > Bacteroidota > Ornithobacterium)
Derived from the reference map by orthology, which does not show that the pathway is active here.
Class: Genetic Information Processing > Replication and repair

Base excision repair (BER) is the predominant DNA damage repair pathway for the processing of small base lesions, derived from oxidation and alkylation damages. BER is normally defined as DNA repair initiated by lesion-specific DNA glycosylases and completed by either of the two sub-pathways: short-patch BER where only one nucleotide is replaced and long-patch BER where 2-13 nucleotides are replaced. Each sub-pathway of BER relies on the formation of protein complexes that assemble at the site of the DNA lesion and facilitate repair in a coordinated fashion. This process of complex formation appears to provide an increase in specificity and efficiency to the BER pathway, thereby facilitating the maintenance of genome integrity by preventing the accumulation of highly toxic repair intermediates.

Genes
  Q785_04675: endonuclease III [K10773; EC 3.2.2.-, 4.2.99.18]
  Q785_09585: uracil-DNA glycosylase [K03648; EC 3.2.2.27]
  Q785_05625: adenine glycosylase [K03575; EC 3.2.2.31]
  Q785_06325: exodeoxyribonuclease III [K01142; EC 3.1.11.2]
  Q785_06505: DNA polymerase I [K02335; EC 2.7.7.7]
  Q785_06475: recombination protein RecJ [K07462; EC 3.1.-.-]
  Q785_09765: DNA ligase [K01972; EC 6.5.1.2]
